Metabolic pathways - Mesorhizobium amorphae (part 7 of 10)
KEGG pathway mamo01100
Organism: Mesorhizobium amorphae (Prokaryotes > Bacteria > Alphaproteobacteria > Mesorhizobium)
The steps and any description are KEGG's general ones. This genome's genes are matched to them by orthology.

[Further reactions]
* (S)-3-Hydroxybutanoyl-CoA <=> (R)-3-Hydroxybutanoyl-CoA (R03276, EC 5.1.2.3). Catalysed by 3-hydroxyacyl-CoA dehydrogenase / enoyl-CoA hydratase / 3-hydroxybutyryl-CoA epimerase: A6B35_07885.
* (R)-3-Hydroxybutanoyl-CoA <=> Poly-beta-hydroxybutyrate. n (R)-3-Hydroxybutanoyl-CoA <=> Poly-beta-hydroxybutyrate + n CoA (R04254, EC 2.3.1.304). Catalysed by poly[(R)-3-hydroxyalkanoate] polymerase subunit PhaC: A6B35_20920.
* Poly-beta-hydroxybutyrate <=> (R)-3-((R)-3-Hydroxybutanoyloxy)butanoate. Poly-beta-hydroxybutyrate + H2O <=> Poly[(R)-3-hydroxybutanoate]x + (R)-3-((R)-3-Hydroxybutanoyloxy)butanoate (R05118, EC 3.1.1.75). Catalysed by poly(3-hydroxybutyrate) depolymerase: A6B35_03920.
* 3-Oxopropanoate <=> beta-Alanine. L-Alanine + 3-Oxopropanoate <=> Pyruvate + beta-Alanine (R00907, EC 2.6.1.18). Catalysed by beta-alanine--pyruvate transaminase: A6B35_23255.
* 3-Oxopropanoate <=> beta-Alanine. beta-Alanine + 2-Oxoglutarate <=> 3-Oxopropanoate + L-Glutamate (R00908, EC 2.6.1.19). Catalysed by 4-aminobutyrate aminotransferase: A6B35_07475.
* Methylmalonate <=> (R)-Methylmalonyl-CoA. Methylmalonate + CoA + ATP <=> (R)-Methylmalonyl-CoA + AMP + Diphosphate (R03383, EC 6.2.1.-). Catalysed by malonyl-CoA/methylmalonyl-CoA synthetase: A6B35_06115.
* Propanoyl-CoA <=> Enzyme N6-(S-propyldihydrolipoyl)lysine. Propanoyl-CoA + Enzyme N6-(dihydrolipoyl)lysine <=> CoA + Enzyme N6-(S-propyldihydrolipoyl)lysine (R10998, EC 2.3.1.168). Catalysed by 2-oxoisovalerate dehydrogenase E2 component (dihydrolipoyl transacylase): A6B35_03785.
* 2-Chloro-3-oxoadipate <=> 2,5-Dichloro-4-oxohex-2-enedioate. 2,5-Dichloro-4-oxohex-2-enedioate + 2 NADH + 2 H+ <=> 2-Chloro-3-oxoadipate + Hydrochloric acid + 2 NAD+ (R06848, EC 1.3.1.32). Catalysed by maleylacetate reductase: A6B35_10165, A6B35_30245.
* 2,5-Dichloro-4-oxohex-2-enedioate <=> 2,5-Dichloro-carboxymethylenebut-2-en-4-olide. 2,5-Dichloro-carboxymethylenebut-2-en-4-olide + H2O <=> 2,5-Dichloro-4-oxohex-2-enedioate (R06835, EC 3.1.1.45). Catalysed by carboxymethylenebutenolidase: A6B35_21760, A6B35_22785.
* Fumarate <=> L-Aspartate. L-Aspartate <=> Fumarate + Ammonia (R00490, EC 4.3.1.1). Catalysed by aspartate ammonia-lyase: aspA (A6B35_32565).
* L-Glutamate <=> L-Glutamine. L-Glutamine + H2O <=> L-Glutamate + Ammonia (R00256, EC 3.5.1.2, 6.3.5.5). Catalysed by glutaminase: A6B35_20175; carbamoyl-phosphate synthase large subunit: A6B35_25925; carbamoyl-phosphate synthase small subunit: A6B35_25840; phosphoribosylformylglycinamidine synthase subunit PurQ / glutaminase: A6B35_17870.
* L-Glutamate <=> D-Glutamate (R00260, EC 5.1.1.3). Catalysed by glutamate racemase: A6B35_17775.
* 2-Oxoglutarate <=> L-Glutamate. 2 L-Glutamate + NADP+ <=> L-Glutamine + 2-Oxoglutarate + NADPH + H+ (R00114, EC 1.4.1.13). Catalysed by glutamate synthase (NADPH) large chain: A6B35_27940; glutamate synthase (NADPH) small chain: gltD.
* L-Glutamate <=> (S)-1-Pyrroline-5-carboxylate. (S)-1-Pyrroline-5-carboxylate + NAD+ + 2 H2O <=> L-Glutamate + NADH + H+ (R00707, EC 1.2.1.88). Catalysed by RHH-type transcriptional regulator, proline utilization regulon repressor / proline dehydrogenase / delta 1-pyrroline-5-carboxylate dehydrogenase: A6B35_21500.
* 2-Oxoglutarate <=> L-Glutamate. L-Glutamate + NAD+ + H2O <=> 2-Oxoglutarate + Ammonia + NADH + H+ (R00243, EC 1.4.1.2). Catalysed by glutamate dehydrogenase: A6B35_02615.
* Glyoxylate <=> 2-Hydroxy-3-oxopropanoate. 2 Glyoxylate <=> 2-Hydroxy-3-oxopropanoate + CO2 (R00013, EC 4.1.1.47). Catalysed by tartronate-semialdehyde synthase: A6B35_19985.
* 2-Hydroxy-3-oxopropanoate <=> 2-Dehydro-3-deoxy-D-glucarate. 2-Hydroxy-3-oxopropanoate + Pyruvate <=> 2-Dehydro-3-deoxy-D-glucarate (R03277, EC 4.1.2.20). Catalysed by 2-dehydro-3-deoxyglucarate aldolase: A6B35_24240.
* Glyoxylate <=> Glycolate. Glycolate + NADP+ <=> Glyoxylate + NADPH + H+ (R00465, EC 1.1.1.79). Catalysed by glyoxylate/hydroxypyruvate reductase: A6B35_07335, A6B35_24895, A6B35_29520, A6B35_30545.
* (4R)-4-Hydroxy-2-oxoglutarate <=> L-erythro-4-Hydroxyglutamate. L-erythro-4-Hydroxyglutamate + 2-Oxoglutarate <=> (4R)-4-Hydroxy-2-oxoglutarate + L-Glutamate (R05052, EC 2.6.1.1). Catalysed by aspartate aminotransferase: A6B35_07130, A6B35_24155, A6B35_26025, A6B35_27805; aspartate aminotransferase: A6B35_19400.
* L-erythro-4-Hydroxyglutamate <=> L-1-Pyrroline-3-hydroxy-5-carboxylate. L-1-Pyrroline-3-hydroxy-5-carboxylate + NAD+ + 2 H2O <=> L-erythro-4-Hydroxyglutamate + NADH + H+ (R04444, EC 1.2.1.88). Catalysed by RHH-type transcriptional regulator, proline utilization regulon repressor / proline dehydrogenase / delta 1-pyrroline-5-carboxylate dehydrogenase: A6B35_21500.
* L-erythro-4-Hydroxyglutamate <=> L-1-Pyrroline-3-hydroxy-5-carboxylate. L-1-Pyrroline-3-hydroxy-5-carboxylate + NADP+ + 2 H2O <=> L-erythro-4-Hydroxyglutamate + NADPH + H+ (R04445, EC 1.2.1.88). Catalysed by RHH-type transcriptional regulator, proline utilization regulon repressor / proline dehydrogenase / delta 1-pyrroline-5-carboxylate dehydrogenase: A6B35_21500.
* L-erythro-4-Hydroxyglutamate <=> L-4-Hydroxyglutamate semialdehyde. L-erythro-4-Hydroxyglutamate + NADH + H+ <=> L-4-Hydroxyglutamate semialdehyde + NAD+ + H2O (R05051, EC 1.2.1.88). Catalysed by RHH-type transcriptional regulator, proline utilization regulon repressor / proline dehydrogenase / delta 1-pyrroline-5-carboxylate dehydrogenase: A6B35_21500.
* (4R)-4-Hydroxy-2-oxoglutarate <=> L-erythro-4-Hydroxyglutamate. D-Aspartate + (4R)-4-Hydroxy-2-oxoglutarate <=> Oxaloacetate + L-erythro-4-Hydroxyglutamate (R05053, EC 2.6.1.21). Catalysed by D-alanine transaminase: A6B35_19425.
* Glyoxylate <=> Glycolate. Glycolate + Acceptor <=> Glyoxylate + Reduced acceptor (R00476, EC 1.1.99.14). Catalysed by glycolate dehydrogenase FAD-linked subunit: A6B35_09365; glycolate dehydrogenase FAD-binding subunit: A6B35_09370; glycolate dehydrogenase iron-sulfur subunit: A6B35_09380.
* L-Serine + Glyoxylate <=> Glycine + Hydroxypyruvate. L-Serine + Pyruvate <=> Hydroxypyruvate + L-Alanine (R00585, EC 2.6.1.51). Catalysed by alanine-glyoxylate transaminase / serine-glyoxylate transaminase / serine-pyruvate transaminase: A6B35_22105.
* Pyridoxine <=> Pyridoxine phosphate. ATP + Pyridoxine <=> ADP + Pyridoxine phosphate (R01909, EC 2.7.1.35). Catalysed by pyridoxine kinase: A6B35_02760.
* Hydroxypyruvate <=> 2-Hydroxy-3-oxopropanoate (R01394, EC 5.3.1.22). Catalysed by hydroxypyruvate isomerase: A6B35_19980, A6B35_26420.
* Glycine <=> L-2-Amino-3-oxobutanoic acid. Acetyl-CoA + Glycine <=> CoA + L-2-Amino-3-oxobutanoic acid (R00371, EC 2.3.1.29). Catalysed by glycine C-acetyltransferase: A6B35_16550.
* Glycine <=> L-Threonine. L-Threonine <=> Glycine + Acetaldehyde (R00751, EC 4.1.2.48). Catalysed by threonine aldolase: A6B35_27945, A6B35_33490.
* L-Threonine <=> L-2-Amino-3-oxobutanoic acid. L-Threonine + NAD+ <=> L-2-Amino-3-oxobutanoic acid + NADH + H+ (R01465, EC 1.1.1.103). Catalysed by threonine 3-dehydrogenase: tdh (A6B35_16555).
* Ammonia <=> Carbamoyl phosphate. ATP + Ammonia + HCO3- <=> ADP + Carbamoyl phosphate + H2O (R00150, EC 2.7.2.2). Catalysed by carbamate kinase: A6B35_08340.
* L-Aspartate <=> D-Aspartate (R00491, EC 5.1.1.13). Catalysed by aspartate racemase: A6B35_30725.
* Pyruvate <=> (S)-Lactate. (S)-Lactate + 2 Ferricytochrome c <=> Pyruvate + 2 Ferrocytochrome c + 2 H+ (R00196, EC 1.1.2.3). Catalysed by L-lactate dehydrogenase (cytochrome): lldD (A6B35_09350), A6B35_26490.
* Acetate <=> Acetyl-CoA. ATP + Acetate + CoA <=> ADP + Acetyl-CoA + Orthophosphate (R00229, EC 6.2.1.13). Catalysed by acetate---CoA ligase (ADP-forming): A6B35_33250, A6B35_33510, A6B35_33570.
* Acetate <=> Acetyl adenylate. ATP + Acetate <=> Diphosphate + Acetyl adenylate (R00316, EC 6.2.1.1). Catalysed by acetyl-CoA synthetase: A6B35_02560, A6B35_14125.
* Acetyl adenylate <=> Acetyl-CoA. Acetyl adenylate + CoA <=> AMP + Acetyl-CoA (R00236, EC 6.2.1.1). Catalysed by acetyl-CoA synthetase: A6B35_02560, A6B35_14125.
* Acetaldehyde <=> Acetate. Acetaldehyde + NAD+ + H2O <=> Acetate + NADH + H+ (R00710, EC 1.2.1.3). Catalysed by aldehyde dehydrogenase (NAD+): A6B35_06190, A6B35_10605, A6B35_11355, A6B35_16790, A6B35_24905.
* Acetaldehyde <=> Acetate. Acetaldehyde + NADP+ + H2O <=> Acetate + NADPH + H+ (R00711, EC 1.2.1.-). Catalysed by aldehyde dehydrogenase: A6B35_24600.
* Acetaldehyde <=> Phosphonoacetaldehyde. Phosphonoacetaldehyde + H2O <=> Acetaldehyde + Orthophosphate (R00747, EC 3.11.1.1). Catalysed by phosphonoacetaldehyde hydrolase: A6B35_19390.
* Methylphosphonate <=> alpha-D-Ribose 1-methylphosphonate 5-triphosphate. ATP + Methylphosphonate <=> alpha-D-Ribose 1-methylphosphonate 5-triphosphate + Adenine (R10185, EC 2.7.8.37). Catalysed by alpha-D-ribose 1-methylphosphonate 5-triphosphate synthase subunit PhnL: A6B35_29215; alpha-D-ribose 1-methylphosphonate 5-triphosphate synthase subunit PhnI: A6B35_29195; alpha-D-ribose 1-methylphosphonate 5-triphosphate synthase subunit PhnH: A6B35_29190; alpha-D-ribose 1-methylphosphonate 5-triphosphate synthase subunit PhnG: A6B35_29185.
* alpha-D-Ribose 1-methylphosphonate 5-triphosphate <=> alpha-D-Ribose 1-methylphosphonate 5-phosphate. alpha-D-Ribose 1-methylphosphonate 5-triphosphate + H2O <=> alpha-D-Ribose 1-methylphosphonate 5-phosphate + Diphosphate (R10186, EC 3.6.1.63). Catalysed by alpha-D-ribose 1-methylphosphonate 5-triphosphate diphosphatase: A6B35_05190.
* alpha-D-Ribose 1-methylphosphonate 5-phosphate <=> alpha-D-Ribose 1,2-cyclic phosphate 5-phosphate. alpha-D-Ribose 1-methylphosphonate 5-phosphate + S-Adenosyl-L-methionine + Reduced acceptor <=> alpha-D-Ribose 1,2-cyclic phosphate 5-phosphate + Methane + L-Methionine + 5'-Deoxyadenosine + Acceptor (R10204, EC 4.7.1.1). Catalysed by alpha-D-ribose 1-methylphosphonate 5-phosphate C-P lyase: A6B35_29205.
* alpha-D-Ribose 1,2-cyclic phosphate 5-phosphate <=> D-Ribose 1,5-bisphosphate. alpha-D-Ribose 1,2-cyclic phosphate 5-phosphate + H2O <=> D-Ribose 1,5-bisphosphate (R10205, EC 3.1.4.55). Catalysed by phosphoribosyl 1,2-cyclic phosphate phosphodiesterase: A6B35_19340.
* D-Ribose 1,5-bisphosphate <=> 5-Phospho-alpha-D-ribose 1-diphosphate. D-Ribose 1,5-bisphosphate + ATP <=> 5-Phospho-alpha-D-ribose 1-diphosphate + ADP (R06836, EC 2.7.4.23). Catalysed by ribose 1,5-bisphosphokinase: A6B35_05195.
* (S)-Lactate <=> Lactoyl-CoA. Lactoyl-CoA + Propanoate <=> (S)-Lactate + Propanoyl-CoA (R01449, EC 2.8.3.1). Catalysed by propionate CoA-transferase: A6B35_28060.
* Pyruvate <=> (R)-Lactate. (R)-Lactate + 2 Ferricytochrome c <=> Pyruvate + 2 Ferrocytochrome c + 2 H+ (R00197, EC 1.1.2.4). Catalysed by D-lactate dehydrogenase (cytochrome): A6B35_22760.
* Acetyl phosphate <=> Acetate. Acetyl phosphate + H2O <=> Acetate + Orthophosphate (R00317, EC 3.6.1.7). Catalysed by acylphosphatase: A6B35_12790.
* Pyruvate <=> Acetyl-CoA. Pyruvate + CoA + NAD+ <=> Acetyl-CoA + CO2 + NADH + H+ (R00209, EC 1.2.1.104). Catalysed by pyruvate dehydrogenase E1 component subunit alpha: A6B35_19505; pyruvate dehydrogenase E1 component subunit beta: A6B35_19500; pyruvate dehydrogenase E1 component: A6B35_32480; dihydrolipoyl dehydrogenase: A6B35_03260, A6B35_03780, A6B35_19480; pyruvate dehydrogenase E2 component (dihydrolipoyllysine-residue acetyltransferase): A6B35_10385, A6B35_19495.
* Pyruvate <=> L-Cysteine. L-Cysteine + H2O <=> Hydrogen sulfide + Pyruvate + Ammonia (R00782, EC 4.4.1.1, 4.4.1.13). Catalysed by cystathionine gamma-lyase: A6B35_03975, A6B35_23030; cysteine-S-conjugate beta-lyase: A6B35_15690.
* L-Cystine <=> Thiocysteine. L-Cystine + H2O <=> Pyruvate + Ammonia + Thiocysteine (R02408, EC 4.4.1.1, 4.4.1.13). Catalysed by cystathionine gamma-lyase: A6B35_03975, A6B35_23030; cysteine-S-conjugate beta-lyase: A6B35_15690.
* L-Cysteate <=> 3-Sulfopyruvate. L-Cysteate + 2-Oxoglutarate <=> 3-Sulfopyruvate + L-Glutamate (R02433, EC 2.6.1.1). Catalysed by aspartate aminotransferase: A6B35_07130, A6B35_24155, A6B35_26025, A6B35_27805; aspartate aminotransferase: A6B35_19400.
* Pyruvate <=> D-Alanine. D-Alanine + 2-Oxoglutarate <=> Pyruvate + D-Glutamate (R01148, EC 2.6.1.21). Catalysed by D-alanine transaminase: A6B35_19425.
* D-Alanine <=> D-Alanyl-D-alanine. ATP + 2 D-Alanine <=> ADP + Orthophosphate + D-Alanyl-D-alanine (R01150, EC 6.3.2.4). Catalysed by D-alanine-D-alanine ligase: A6B35_11005, A6B35_22965.
* Pyruvate <=> D-Alanine. D-Amino acid + Pyruvate <=> 2-Oxo acid + D-Alanine (R01344, EC 2.6.1.21). Catalysed by D-alanine transaminase: A6B35_19425.
* Pyruvate <=> Mercaptopyruvate. Mercaptopyruvate + Thioredoxin <=> Hydrogen sulfide + Pyruvate + Thioredoxin disulfide (R03105, EC 2.8.1.2). Catalysed by thiosulfate/3-mercaptopyruvate sulfurtransferase: sseA (A6B35_19600).
* L-Cysteine <=> D-Cysteine (R00903, EC 5.1.1.10). Catalysed by amino-acid racemase: A6B35_02505.
* 3-Sulfinylpyruvate <=> 3-Sulfino-L-alanine. 3-Sulfino-L-alanine + 2-Oxoglutarate <=> 3-Sulfinylpyruvate + L-Glutamate (R02619, EC 2.6.1.1). Catalysed by aspartate aminotransferase: A6B35_07130, A6B35_24155, A6B35_26025, A6B35_27805; aspartate aminotransferase: A6B35_19400.
* L-Cysteine + [Enzyme]-cysteine <=> [Enzyme]-S-sulfanylcysteine. [Enzyme]-cysteine + L-Cysteine <=> [Enzyme]-S-sulfanylcysteine + L-Alanine (R07460, EC 2.8.1.7). Catalysed by cysteine desulfurase: A6B35_17680, A6B35_32280, A6B35_33150.
* Mercaptopyruvate <=> L-Cysteine. L-Cysteine + 2-Oxoglutarate <=> Mercaptopyruvate + Glutamate (R00896, EC 2.6.1.1). Catalysed by aspartate aminotransferase: A6B35_07130, A6B35_24155, A6B35_26025, A6B35_27805; aspartate aminotransferase: A6B35_19400.
* Methylglyoxal <=> Hydroxyacetone. Methylglyoxal + NADH + H+ <=> Hydroxyacetone + NAD+ (R10718, EC 1.1.1.-). Catalysed by methylglyoxal reductase: A6B35_24450.
* Phosphoenolpyruvate <=> Pyruvate. Nucleoside triphosphate + Pyruvate <=> NDP + Phosphoenolpyruvate (R02320, EC 2.7.1.40). Catalysed by pyruvate kinase: A6B35_01650.
* Oxaloacetate <=> L-Aspartate. L-Aspartate + H2O + Oxygen <=> Oxaloacetate + Ammonia + Hydrogen peroxide (R00357, EC 1.4.3.16). Catalysed by L-aspartate oxidase: A6B35_09200, A6B35_30435.
* Glyoxylate <=> Glycolate. Glycolate + NAD+ <=> Glyoxylate + NADH + H+ (R00717, EC 1.1.1.26). Catalysed by glyoxylate reductase: A6B35_07660.
* 2-Oxoglutarate <=> Succinyl-CoA. 2-Oxoglutarate + CoA + NAD+ <=> Succinyl-CoA + CO2 + NADH + H+ (R08549, EC 1.2.1.105). Catalysed by 2-oxoglutarate dehydrogenase E1 component: sucA; dihydrolipoyl dehydrogenase: A6B35_03260, A6B35_03780, A6B35_19480; 2-oxoglutarate dehydrogenase E2 component (dihydrolipoamide succinyltransferase): A6B35_03280.
* D-Glutamate <=> D-Glutamine. D-Glutamine + H2O <=> D-Glutamate + Ammonia (R01579, EC 3.5.1.2). Catalysed by glutaminase: A6B35_20175; phosphoribosylformylglycinamidine synthase subunit PurQ / glutaminase: A6B35_17870.
* L-Glutamine <=> D-Glutamine (R00579, EC 5.1.1.10). Catalysed by amino-acid racemase: A6B35_02505.
* Succinate semialdehyde <=> 2,4-Dihydroxyhept-2-enedioate. Succinate semialdehyde + Pyruvate <=> 2,4-Dihydroxyhept-2-enedioate (R01647, EC 4.1.2.52). Catalysed by 4-hydroxy-2-oxoheptanedioate aldolase: A6B35_07135, A6B35_17890.
* 2-Hydroxy-6-oxoocta-2,4,7-trienoate <=> 3-Vinylcatechol. 3-Vinylcatechol + Oxygen <=> 2-Hydroxy-6-oxoocta-2,4,7-trienoate (R05404, EC 1.13.11.2). Catalysed by catechol 2,3-dioxygenase: A6B35_25105; catechol 2,3-dioxygenase: A6B35_14825, A6B35_17900.
* 2-Methylpropanoyl-CoA <=> 2-Methylprop-2-enoyl-CoA. 2-Methylpropanoyl-CoA + Acceptor <=> 2-Methylprop-2-enoyl-CoA + Reduced acceptor (R02661, EC 1.3.8.7). Catalysed by acyl-CoA dehydrogenase: A6B35_06070, A6B35_07150, A6B35_28205, A6B35_33640.
* 2-Methylprop-2-enoyl-CoA <=> (S)-3-Hydroxyisobutyryl-CoA. 2-Methylprop-2-enoyl-CoA + H2O <=> (S)-3-Hydroxyisobutyryl-CoA (R04224, EC 4.2.1.17). Catalysed by enoyl-CoA hydratase: A6B35_07710; 3-hydroxyacyl-CoA dehydrogenase / enoyl-CoA hydratase / 3-hydroxybutyryl-CoA epimerase: A6B35_07885.
* (S)-3-Hydroxyisobutyrate <=> (S)-Methylmalonate semialdehyde. (S)-3-Hydroxyisobutyrate + NAD+ <=> (S)-Methylmalonate semialdehyde + NADH + H+ (R05066, EC 1.1.1.31). Catalysed by 3-hydroxyisobutyrate dehydrogenase: A6B35_18985, A6B35_21645.
* (S)-Methylmalonate semialdehyde <=> Propanoyl-CoA. (S)-Methylmalonate semialdehyde + CoA + NAD+ <=> Propanoyl-CoA + CO2 + NADH + H+ (R00935, EC 1.2.1.27). Catalysed by malonate-semialdehyde dehydrogenase (acetylating) / methylmalonate-semialdehyde dehydrogenase: A6B35_02260.
* (S)-Methylmalonate semialdehyde <=> Methylmalonate. (S)-Methylmalonate semialdehyde + NAD+ + H2O <=> Methylmalonate + NADH + H+ (R03869, EC 1.2.1.3). Catalysed by aldehyde dehydrogenase (NAD+): A6B35_06190, A6B35_10605, A6B35_11355, A6B35_16790, A6B35_24905.
* (S)-Methylmalonate semialdehyde <=> L-3-Aminoisobutanoate. L-Alanine + (S)-Methylmalonate semialdehyde <=> Pyruvate + L-3-Aminoisobutanoate (R04187, EC 2.6.1.18). Catalysed by beta-alanine--pyruvate transaminase: A6B35_23255.
* 2-Methylpropanoyl-CoA <=> [Dihydrolipoyllysine-residue (2-methylpropanoyl)transferase] S-(2-methylpropanoyl)dihydrolipoyllysine. 2-Methylpropanoyl-CoA + Enzyme N6-(dihydrolipoyl)lysine <=> CoA + [Dihydrolipoyllysine-residue (2-methylpropanoyl)transferase] S-(2-methylpropanoyl)dihydrolipoyllysine (R02662, EC 2.3.1.168). Catalysed by 2-oxoisovalerate dehydrogenase E2 component (dihydrolipoyl transacylase): A6B35_03785.
* D-Phenylalanine <=> Phenylpyruvate. D-Phenylalanine + H2O + Quinone <=> Phenylpyruvate + Ammonia + Hydroquinone (R01374, EC 1.4.5.1). Catalysed by D-amino-acid dehydrogenase: A6B35_02280, A6B35_03980, A6B35_08120.
* Phenylpyruvate <=> 2-Hydroxyphenylacetate. Phenylpyruvate + Oxygen <=> 2-Hydroxyphenylacetate + CO2 (R01372, EC 1.13.11.27). Catalysed by 4-hydroxyphenylpyruvate dioxygenase: A6B35_16600.
* D-Phenylalanine <=> Phenylpyruvate. D-Phenylalanine + 2-Oxoglutarate <=> Phenylpyruvate + D-Glutamate (R01582, EC 2.6.1.21). Catalysed by D-alanine transaminase: A6B35_19425.
* 2-Phenylacetamide <=> Phenylacetic acid. 2-Phenylacetamide + H2O <=> Phenylacetic acid + Ammonia (R02540, EC 3.5.1.4). Catalysed by amidase: A6B35_04660, A6B35_06895, A6B35_15095, A6B35_20085, A6B35_27765, A6B35_28780.
* Benzene-1,2,4-triol <=> 2-Maleylacetate. Benzene-1,2,4-triol + Oxygen <=> 2-Maleylacetate (R03891, EC 1.13.11.37). Catalysed by hydroxyquinol 1,2-dioxygenase: A6B35_10150, A6B35_10200, A6B35_30250.
* Benzene-1,2,4-triol <=> 3-Hydroxy-cis,cis-muconate. Benzene-1,2,4-triol + Oxygen <=> 3-Hydroxy-cis,cis-muconate (R04061, EC 1.13.11.37). Catalysed by hydroxyquinol 1,2-dioxygenase: A6B35_10150, A6B35_10200, A6B35_30250.
* 2,5-Dihydroxybenzoate <=> Maleylpyruvate. 2,5-Dihydroxybenzoate + Oxygen <=> Maleylpyruvate (R02656, EC 1.13.11.4). Catalysed by gentisate 1,2-dioxygenase: A6B35_09715.
* 3-Fumarylpyruvate <=> Fumarate + Pyruvate. 3-Fumarylpyruvate + H2O <=> Fumarate + Pyruvate (R01085, EC 3.7.1.20). Catalysed by fumarylpyruvate hydrolase: A6B35_11415.
* L-Phenylalanine <=> N-Acetyl-L-phenylalanine. Acetyl-CoA + L-Phenylalanine <=> CoA + N-Acetyl-L-phenylalanine (R00693, EC 2.3.1.53). Catalysed by L-phenylalanine/L-methionine N-acetyltransferase: A6B35_00975.
* L-Phenylalanine <=> 2-Phenylacetamide. L-Phenylalanine + Oxygen <=> 2-Phenylacetamide + CO2 (R00698, EC 1.11.1.21). Catalysed by catalase-peroxidase: A6B35_09475.
* L-Phenylalanine <=> Phenethylamine. L-Phenylalanine <=> Phenethylamine + CO2 (R00699, EC 4.1.1.28). Catalysed by aromatic-L-amino-acid/L-tryptophan decarboxylase: A6B35_18470, A6B35_26655.
* L-Phenylalanine <=> L-Tyrosine. Tetrahydrobiopterin + L-Phenylalanine + Oxygen <=> Dihydrobiopterin + L-Tyrosine + H2O (R01795, EC 1.14.16.1). Catalysed by phenylalanine-4-hydroxylase: A6B35_04635.
* 4-Hydroxyphenylacetate <=> 3,4-Dihydroxyphenylacetate. 4-Hydroxyphenylacetate + Oxygen + NADH + H+ <=> 3,4-Dihydroxyphenylacetate + NAD+ + H2O (R02698, EC 1.14.14.9). Catalysed by 4-hydroxyphenylacetate 3-monooxygenase: A6B35_09760.
* 4-Coumaryl alcohol <=> p-Hydroxyphenyl lignin (R04007, EC 1.11.1.21). Catalysed by catalase-peroxidase: A6B35_09475.
* Coniferyl alcohol <=> Guaiacyl lignin (R02596, EC 1.11.1.21). Catalysed by catalase-peroxidase: A6B35_09475.
* Sinapyl alcohol <=> Syringyl lignin (R03919, EC 1.11.1.21). Catalysed by catalase-peroxidase: A6B35_09475.
* Itaconate <=> Itaconyl-CoA. ATP + Itaconate + CoA <=> ADP + Orthophosphate + Itaconyl-CoA (R02404, EC 6.2.1.5). Catalysed by succinyl-CoA synthetase alpha subunit: A6B35_03290; succinyl-CoA synthetase beta subunit: sucC.
* 2-Deoxy-5-keto-D-gluconic acid 6-phosphate <=> 2-Deoxy-5-keto-D-gluconic acid. 2-Deoxy-5-keto-D-gluconic acid + ATP <=> 2-Deoxy-5-keto-D-gluconic acid 6-phosphate + ADP (R05661, EC 2.7.1.92). Catalysed by 5-dehydro-2-deoxygluconokinase: A6B35_05160.
* D-Fructose 6-phosphate <=> D-Fructose 1,6-bisphosphate. Diphosphate + D-Fructose 6-phosphate <=> Orthophosphate + D-Fructose 1,6-bisphosphate (R00764, EC 2.7.1.90). Catalysed by ATP-dependent phosphofructokinase / diphosphate-dependent phosphofructokinase: A6B35_06005.
* D-Ribulose 5-phosphate <=> D-Ribulose. ATP + D-Ribulose <=> ADP + D-Ribulose 5-phosphate (R01526, EC 2.7.1.47). Catalysed by D-ribulokinase: A6B35_05500; D-ribulokinase: A6B35_06400.
* D-Ribulose <=> Ribitol. Ribitol + NAD+ <=> D-Ribulose + NADH + H+ (R01895, EC 1.1.1.56). Catalysed by ribitol 2-dehydrogenase: A6B35_10275.
* GTP <=> GMP. GTP + H2O <=> GMP + Diphosphate (R00426, EC 3.6.1.9). Catalysed by nucleoside triphosphate diphosphatase: A6B35_19410.
* GTP <=> Guanosine 3'-diphosphate 5'-triphosphate. ATP + GTP <=> AMP + Guanosine 3'-diphosphate 5'-triphosphate (R00429, EC 2.7.6.5). Catalysed by GTP diphosphokinase / guanosine-3',5'-bis(diphosphate) 3'-diphosphatase: A6B35_12900.
* Guanosine 3'-diphosphate 5'-triphosphate <=> Guanosine 3',5'-bis(diphosphate). Guanosine 3'-diphosphate 5'-triphosphate + H2O <=> Guanosine 3',5'-bis(diphosphate) + Orthophosphate (R03409, EC 3.6.1.11, 3.6.1.40). Catalysed by exopolyphosphatase / guanosine-5'-triphosphate,3'-diphosphate pyrophosphatase: A6B35_15745, A6B35_16920.
* Guanosine 3',5'-bis(diphosphate) <=> GDP. Guanosine 3',5'-bis(diphosphate) + H2O <=> GDP + Diphosphate (R00336, EC 3.1.7.2). Catalysed by GTP diphosphokinase / guanosine-3',5'-bis(diphosphate) 3'-diphosphatase: A6B35_12900.
* GDP <=> GTP. GTP + Pyruvate <=> GDP + Phosphoenolpyruvate (R00430, EC 2.7.1.40). Catalysed by pyruvate kinase: A6B35_01650.
* GTP <=> 3',5'-Cyclic GMP. GTP <=> 3',5'-Cyclic GMP + Diphosphate (R00434, EC 4.6.1.1). Catalysed by adenylate cyclase: A6B35_00880, A6B35_00935, A6B35_02445, A6B35_04355, A6B35_04370, A6B35_04385, A6B35_04745, A6B35_05295, A6B35_14115, A6B35_14170, A6B35_16035, A6B35_17635, A6B35_17650.
* Guanine <=> GMP. GMP + Diphosphate <=> Guanine + 5-Phospho-alpha-D-ribose 1-diphosphate (R01229, EC 2.4.2.22, 2.4.2.8). Catalysed by hypoxanthine phosphoribosyltransferase: A6B35_00595; xanthine phosphoribosyltransferase: A6B35_20490.
* Xanthine <=> Xanthosine 5'-phosphate. Xanthosine 5'-phosphate + Diphosphate <=> Xanthine + 5-Phospho-alpha-D-ribose 1-diphosphate (R02142, EC 2.4.2.22, 2.4.2.8). Catalysed by hypoxanthine phosphoribosyltransferase: A6B35_00595; xanthine phosphoribosyltransferase: A6B35_20490.
* Xanthosine 5'-phosphate <=> Xanthosine. Xanthosine 5'-phosphate + H2O <=> Xanthosine + Orthophosphate (R02719, EC 3.1.3.5). Catalysed by 5'/3'-nucleotidase: A6B35_21155; 5'-nucleotidase / UDP-sugar diphosphatase: A6B35_27890.
* Xanthosine <=> Xanthine. Xanthosine + Orthophosphate <=> Xanthine + alpha-D-Ribose 1-phosphate (R02297, EC 2.4.2.1). Catalysed by purine-nucleoside phosphorylase: A6B35_28340; purine-nucleoside phosphorylase: A6B35_18235.
* dGTP <=> dGMP. dGTP + H2O <=> dGMP + Diphosphate (R01855, EC 3.6.1.-). Catalysed by XTP/dITP diphosphohydrolase: A6B35_04090.
* dGTP <=> Deoxyguanosine. dGTP + H2O <=> Deoxyguanosine + Triphosphate (R01856, EC 3.1.5.1). Catalysed by dGTPase: A6B35_21205.
* Deoxyguanosine <=> dGMP. dGMP + H2O <=> Deoxyguanosine + Orthophosphate (R01968, EC 3.1.3.5, 3.1.3.89). Catalysed by 5'/3'-nucleotidase: A6B35_21155; 5'-nucleotidase: A6B35_13025; 5'-nucleotidase / UDP-sugar diphosphatase: A6B35_27890.
* Deoxyguanosine <=> Guanine. Deoxyguanosine + Orthophosphate <=> Guanine + 2-Deoxy-D-ribose 1-phosphate (R01969, EC 2.4.2.1). Catalysed by purine-nucleoside phosphorylase: A6B35_28340; purine-nucleoside phosphorylase: A6B35_18235.
* Dihydrofolate <=> Folate. Dihydrofolate + NAD+ <=> Folate + NADH + H+ (R02235, EC 1.5.1.3). Catalysed by dihydrofolate reductase: A6B35_22640.
* Folate <=> Tetrahydrofolate. Tetrahydrofolate + 2 NAD+ <=> Folate + 2 NADH + 2 H+ (R00937, EC 1.5.1.3). Catalysed by dihydrofolate reductase: A6B35_22640.
* Tetrahydrofolate <=> 10-Formyltetrahydrofolate. 10-Formyltetrahydrofolate + H2O <=> Formate + Tetrahydrofolate (R00944, EC 3.5.1.10). Catalysed by formyltetrahydrofolate deformylase: purU (A6B35_33500).
* Folinic acid <=> 5,10-Methenyltetrahydrofolate. ATP + Folinic acid + H+ <=> ADP + Orthophosphate + 5,10-Methenyltetrahydrofolate (R02301, EC 6.3.3.2). Catalysed by 5-formyltetrahydrofolate cyclo-ligase: A6B35_02110, A6B35_19560.
* Tetrahydrofolate <=> 10-Formyltetrahydrofolate. L-Methionyl-tRNA + 10-Formyltetrahydrofolate <=> Tetrahydrofolate + N-Formylmethionyl-tRNA (R03940, EC 2.1.2.9). Catalysed by methionyl-tRNA formyltransferase: A6B35_04560.
* Tetrahydrofolate <=> 5,10-Methenyltetrahydrofolate. 5'-Phosphoribosylglycinamide + 5,10-Methenyltetrahydrofolate + H2O <=> 5'-Phosphoribosyl-N-formylglycinamide + Tetrahydrofolate (R04326, EC 2.1.2.2). Catalysed by phosphoribosylglycinamide formyltransferase 1: A6B35_13830.
* Folate <=> Tetrahydrofolate. Tetrahydrofolate + 2 NADP+ <=> Folate + 2 NADPH + 2 H+ (R00940, EC 1.5.1.3). Catalysed by dihydrofolate reductase: A6B35_22640.
* Dihydrofolate <=> Folate. Dihydrofolate + NADP+ <=> Folate + NADPH + H+ (R02236, EC 1.5.1.3). Catalysed by dihydrofolate reductase: A6B35_22640.
* L-Methionine <=> Methanethiol. O-Acetyl-L-homoserine + Methanethiol <=> L-Methionine + Acetate (R00651, EC 2.5.1.49). Catalysed by O-acetylhomoserine (thiol)-lyase: A6B35_17425.
* Methanethiol <=> Hydrogen sulfide. Methanethiol + Oxygen + H2O <=> Hydrogen sulfide + Formaldehyde + Hydrogen peroxide (R01851, EC 1.8.3.4). Catalysed by methanethiol oxidase: A6B35_14575.
* Thiosulfate <=> Sulfite. Thiosulfate + Cyanide ion <=> Sulfite + Thiocyanate (R01931, EC 2.8.1.1). Catalysed by thiosulfate/3-mercaptopyruvate sulfurtransferase: sseA.
* AMP <=> Adenine. AMP + H2O <=> Adenine + D-Ribose 5-phosphate (R00182, EC 3.2.2.4). Catalysed by AMP nucleosidase: A6B35_12725.
* Adenosine <=> Adenine. Adenosine + Orthophosphate <=> Adenine + alpha-D-Ribose 1-phosphate (R01561, EC 2.4.2.1). Catalysed by purine-nucleoside phosphorylase: A6B35_28340; purine-nucleoside phosphorylase: A6B35_18235; purine-nucleoside/S-methyl-5'-thioadenosine phosphorylase / adenosine deaminase: A6B35_26355.
* AMP <=> Adenine. AMP + Diphosphate <=> Adenine + 5-Phospho-alpha-D-ribose 1-diphosphate (R00190, EC 2.4.2.7). Catalysed by adenine phosphoribosyltransferase: A6B35_26485.
* ATP <=> AMP. ATP + H2O <=> AMP + Diphosphate (R00087, EC 3.6.1.9). Catalysed by nucleoside triphosphate diphosphatase: A6B35_19410.
* ATP <=> 3',5'-Cyclic AMP. ATP <=> 3',5'-Cyclic AMP + Diphosphate (R00089, EC 4.6.1.1). Catalysed by adenylate cyclase: A6B35_00880, A6B35_00935, A6B35_02445, A6B35_04355, A6B35_04370, A6B35_04385, A6B35_04745, A6B35_05295, A6B35_14115, A6B35_14170, A6B35_16035, A6B35_17635, A6B35_17650.
* 3',5'-Cyclic AMP <=> AMP. 3',5'-Cyclic AMP + H2O <=> AMP (R00191, EC 3.1.4.53). Catalysed by 3',5'-cyclic-AMP phosphodiesterase: A6B35_00515.
* dATP <=> dADP. dATP + Pyruvate <=> dADP + Phosphoenolpyruvate (R01138, EC 2.7.1.40). Catalysed by pyruvate kinase: A6B35_01650.
* dADP <=> dAMP. ATP + dAMP <=> ADP + dADP (R01547, EC 2.7.4.3). Catalysed by adenylate kinase: A6B35_19730.
* dAMP <=> Deoxyadenosine. dAMP + H2O <=> Deoxyadenosine + Orthophosphate (R02088, EC 3.1.3.5, 3.1.3.89). Catalysed by 5'/3'-nucleotidase: A6B35_21155; 5'-nucleotidase: A6B35_13025; 5'-nucleotidase / UDP-sugar diphosphatase: A6B35_27890.
* Deoxyadenosine <=> Deoxyinosine. Deoxyadenosine + H2O <=> Deoxyinosine + Ammonia (R02556, EC 3.5.4.4). Catalysed by adenosine deaminase: A6B35_28320.
* Deoxyadenosine <=> Adenine. Deoxyadenosine + Orthophosphate <=> Adenine + 2-Deoxy-D-ribose 1-phosphate (R02557, EC 2.4.2.1). Catalysed by purine-nucleoside phosphorylase: A6B35_28340; purine-nucleoside phosphorylase: A6B35_18235.
* S-Sulfanylglutathione <=> Sulfite. S-Sulfanylglutathione + Oxygen + H2O <=> Glutathione + Sulfite (R08678, EC 1.13.11.18). Catalysed by sulfur dioxygenase: A6B35_26670.
